Histidine metabolism in Escherichia coli O104 H4 str GOS2
Subsystem of AGORA2 Escherichia coli O104 H4 str GOS2, a genome-scale metabolic model of Escherichia coli O104 H4 str GOS2, version 2.01. It holds 16 reactions and 18 genes.

1. ATP phosphoribosyltransferase (ATPPRT), EC 2.4.2.17
   ATP + 5-Phospho-alpha-D-ribose 1-diphosphate -> Diphosphate + 1-(5-Phosphoribosyl)-ATP  (cytosol)
   Genes: 1038927.5.2180_1.peg
   MetaNetX MNXR68424

2. phosphoribosyl-ATP pyrophosphatase (PRATPP), EC 3.6.1.31
   H2O + 1-(5-Phosphoribosyl)-ATP -> H+ + Diphosphate + 1-(5-Phosphoribosyl)-AMP  (cytosol)
   Genes: 1038927.5.2173_5_4.peg
   MetaNetX MNXR4426

3. phosphoribosyl-AMP cyclohydrolase (PRAMPC), EC 3.5.4.19
   H2O + 1-(5-Phosphoribosyl)-AMP -> 1-(5-Phosphoribosyl)-5-[(5-phosphoribosylamino)methylideneamino]imidazole-4-carboxamide  (cytosol)
   Genes: 1038927.5.2173_5_4.peg
   MetaNetX MNXR4424

4. 1-(5-phosphoribosyl)-5-[(5-phosphoribosylamino)methylideneamino)imidazole-4-carboxamide isomerase (PRMICI), EC 5.3.1.16
   1-(5-Phosphoribosyl)-5-[(5-phosphoribosylamino)methylideneamino]imidazole-4-carboxamide <-> 5-[(5-phospho-1-deoxyribulos-1-ylamino)methylideneamino]-1-(5-phosphoribosyl)imidazole-4-carboxamide  (cytosol)
   Genes: 1038927.5.2175_6.peg
   MetaNetX MNXR4439

5. Imidazole-glycerol-3-phosphate synthase (IG3PS), EC 2.4.2.-
   L-glutamine + 5-[(5-phospho-1-deoxyribulos-1-ylamino)methylideneamino]-1-(5-phosphoribosyl)imidazole-4-carboxamide -> 5-Amino-1-(5-Phospho-D-ribosyl)imidazole-4-carboxamide + D-erythro-1-(Imidazol-4-yl)glycerol 3-phosphate + L-glutamate + H+  (cytosol)
   Genes: 1038927.5.2176_7.peg
   MetaNetX MNXR31741

6. imidazoleglycerol-phosphate dehydratase (IGPDH), EC 4.2.1.19
   D-erythro-1-(Imidazol-4-yl)glycerol 3-phosphate -> H2O + 3-(Imidazol-4-yl)-2-oxopropyl phosphate  (cytosol)
   Genes: 1038927.5.2177_11_8.peg
   MetaNetX MNXR3090

7. Histidinol-phosphate aminotransferase (EC 2.6.1.9) (HSTPTr)
   2-Oxoglutarate + L-Histidinol phosphate <-> L-glutamate + 3-(Imidazol-4-yl)-2-oxopropyl phosphate  (cytosol)
   Genes: 1038927.5.2178_9.peg
   MetaNetX MNXR31722

8. formimidoylglutamase (FGLU), EC 3.5.3.8
   N-Formimidoyl-L-glutamate + H2O + H+ -> Formamide + L-glutamate  (cytosol)
   Genes: IQC_RS0107550
   MetaNetX MNXR33152

9. histidinol-phosphatase (HISTP), EC 3.1.3.15
   H2O + L-Histidinol phosphate -> L-Histidinol + phosphate  (cytosol)
   Genes: 1038927.5.2177_11_8.peg
   MetaNetX MNXR2969

10. histidinol dehydrogenase (HISTD), EC 1.1.1.23
   H2O + L-Histidinol + 2 NAD+ -> 3 H+ + L-histidine + 2 NADH  (cytosol)
   Genes: 1038927.5.2179_15.peg
   MetaNetX MNXR2968

11. Histidine Decarboxylase (HISDC), EC 4.1.1.22, 4.1.1.28
   H+ + L-histidine -> CO2 + Histamine  (cytosol)
   Genes: WP_001005579.1 or IQC_RS0114750
   Rhea 20843; KEGG R01167; MetaNetX MNXR100581

12. L-histidinol:NAD+ oxidoreductase (HISTDOX)
   L-Histidinol + NAD+ <-> H+ + L-Histidinal + NADH  (cytosol)
   Genes: (IQC_RS0111030 or WP_001386882.1) or (IQC_RS0111030 or WP_001386882.1)
   MetaNetX MNXR58251

13. L-histidinal:NAD+ oxidoreductase (HISTLOX)
   H2O + L-Histidinal + NAD+ -> 2 H+ + L-histidine + NADH  (cytosol)
   Genes: (WP_001386882.1 or IQC_RS0111030) or (WP_001386882.1 or IQC_RS0111030)
   MetaNetX MNXR59227

14. Imidazole Acetaldeyde Dehydrogenase (IMACTD), EC 1.2.1.3
   H2O + imidazole-4-acetaldehyde + NAD+ -> 2 H+ + imidazol-4-ylacetate + NADH  (cytosol)
   Genes: WP_001075711.1 or WP_000153502.1 or WP_000115944.1 or WP_000183978.1
   Rhea 31062; KEGG R04065; MetaNetX MNXR95745

15. iad[c] amidohydrolase (INHINDH), EC 3.5.1.4
   H2O + Indole-3-acetamide -> indole-3-acetate + Ammonium  (cytosol)
   Genes: IQC_RS0105585
   MetaNetX MNXR81679

16. N-Formyl-L-aspartate amidohydrolase (NFASPAH)
   H2O + N-Formyl-L-aspartate <-> L-aspartate + Formate  (cytosol)
   Genes: IQC_RS0126525